One subsystem of C_comes_ATCC27758 (cumbof/muODE), a genome-scale metabolic model of an organism or community that the file does not name: 3 reactions and 3 genes.

1. 5-phosphoribosylamine:diphosphate phospho-alpha-D-ribosyltransferase (glutamate-amidating), EC 2.4.2.14
   H2O + L-Glutamine + PRPP -> H+ + L-Glutamate + PPi + 5-Phosphoribosylamine  (cytosol)
   Genes: NZ_DS499550_1_60
   KEGG R01072; MetaNetX MNXR100287

2. 5-Phospho-D-ribosylamine:glycine ligase (ADP-forming), EC 6.3.4.13
   ATP + Glycine + 5-Phosphoribosylamine -> H+ + ADP + Phosphate + GAR  (cytosol)
   Genes: NZ_DS499550_1_68
   KEGG R04144; MetaNetX MNXR103139

3. 2-(Formamido)-N1-(5-phosphoribosyl)acetamidine cyclo-ligase (ADP-forming), EC 6.3.3.1
   ATP + 5'-Phosphoribosylformylglycinamidine -> H+ + ADP + Phosphate + AIR  (cytosol)
   Genes: NZ_DS499550_1_61
   MetaNetX MNXR108734

Genes: NZ_DS499550_1_60, NZ_DS499550_1_68, NZ_DS499550_1_61

Subsystem: 5-aminoimidazole ribonucleotide biosynthesis II